AGORA2 Staphylococcus aureus M0633: Exchange/demand reaction
Organism: Staphylococcus aureus M0633
184 reactions and 111 genes.

- ATP + Water → ADP + proton + hydrogenphosphate in the cytosol. Demand for ATP, Cytosolic, no gene assigned.
- → DNA replication in the cytosol. DNA replication, encoded by UIQ_RS09525 and UIQ_RS11275 and UIQ_RS12200 and UIQ_RS18000 and UIQ_RS05430 and unknown gene and UIQ_RS09430 and UIQ_RS09315 and UIQ_RS12310 and UIQ_RS10200 and UIQ_RS13610 and UIQ_RS18005 and UIQ_RS11270 and UIQ_RS18025 and UIQ_RS18020 and UIQ_RS10835 and (UIQ_RS14605 or UIQ_RS04820) and UIQ_RS13605 and UIQ_RS11610 and UIQ_RS11735 and unknown gene and UIQ_RS05390 and UIQ_RS10205.
- → Protein biosynthesis in the cytosol. Protein biosynthesis, encoded by UIQ_RS09220 and UIQ_RS09560 and UIQ_RS13590 and UIQ_RS08920 and UIQ_RS05570 and UIQ_RS15280 and UIQ_RS07870 and UIQ_RS15405 and UIQ_RS15440 and UIQ_RS11955 and unknown gene and UIQ_RS17995 and UIQ_RS09650 and UIQ_RS12620 and UIQ_RS12175 and UIQ_RS08560 and UIQ_RS12400 and UIQ_RS05730 and UIQ_RS13585 and UIQ_RS12190 and UIQ_RS12170 and UIQ_RS05820 and UIQ_RS09450 and UIQ_RS15385 and (UIQ_RS10100 or UIQ_RS18555 or UIQ_RS11555) and UIQ_RS10740 and UIQ_RS12035 and UIQ_RS15395 and UIQ_RS18070 and UIQ_RS12085 and UIQ_RS08915 and unknown gene and UIQ_RS04815 and UIQ_RS18040 and UIQ_RS09465 and UIQ_RS15355 and UIQ_RS15400 and UIQ_RS15370 and UIQ_RS15350 and UIQ_RS05815 and UIQ_RS15430 and UIQ_RS09375 and UIQ_RS11950 and UIQ_RS06185 and UIQ_RS15415 and UIQ_RS15380 and UIQ_RS15360 and UIQ_RS15345 and UIQ_RS11730 and UIQ_RS05785 and UIQ_RS15325 and UIQ_RS15275 and UIQ_RS15445 and UIQ_RS05740 and UIQ_RS15390 and UIQ_RS15420 and UIQ_RS09335 and UIQ_RS14725 and UIQ_RS11890 and UIQ_RS15320 and UIQ_RS05790 and (UIQ_RS05610 or UIQ_RS05615) and UIQ_RS15425 and UIQ_RS05465 and UIQ_RS11675 and UIQ_RS13580 and UIQ_RS15365 and UIQ_RS05780 and UIQ_RS15410 and UIQ_RS04825 and UIQ_RS15435 and (UIQ_RS15375 or UIQ_RS10105) and UIQ_RS15305 and UIQ_RS12025 and unknown gene and UIQ_RS15315 and UIQ_RS12455.
- → RNA transcription in the cytosol. RNA transcription, encoded by UIQ_RS15310 and UIQ_RS18100 and UIQ_RS09460 and unknown gene and UIQ_RS10755 and UIQ_RS17990 and UIQ_RS05805 and UIQ_RS18095 and UIQ_RS11605 and unknown gene and UIQ_RS05800 and UIQ_RS09425 and UIQ_RS09615.
Boundary reactions, cytosol, leaves the system: 4-Hydroxy-benzyl alcohol; 5-deoxyribose; 5-Methylthio-D-ribose; S-Adenosyl-4-methylthio-2-oxobutanoate; Hydroquinone; Sodium; Biotin; 5-Deoxyadenosine; teichuronic acid (GlcA + GalNac, 45 repeating unit).
Boundary reactions, cytosol, both ways: 4,5-dihydroxy-2,3-pentanedione; Produced biomass; Peptidoglycan polymer (n-1 subunits); Sulfur.
Boundary reactions, extracellular space, both ways: 2-Oxobutanoate; 4-Amino-5-hydroxymethyl-2-methylpyrimidine; 5-Aminosalicylic Acid (Mesalamine); 7-Aminoclonazepam; Acetate; N-Acetyl-5-Aminosalicylic Acid; Acetaldehyde; N-acetyl-D-glucosamine; N-Acetylisoniazid; N-acetylneuraminate; (R)-Acetoin; Adenine; Adenosine; Adenosylcobalamin; 2-Oxoglutarate; D-alanine; L-alanine; L-alanyl-L-aspartate; L-alanyl-L-glutamine; L-alanyl-L-glutamate; L-alanylglycine; L-alanyl-L-histidine; L-alanyl-L-leucine; L-alanyl-L-threonine; 7-Amino Nitrozepam; L-arabinose; Arbutin; L-arginine; Arsenobetaine; arsenite; arsenate; L-aspartate; Biotin; benzoate; Benzamide; calcium(2+); Cob(I)alamin; Cadmium; L-cysteinylglycine; Chloramphenicol; Choline; Choline sulfate; Citrate; Chloride; Carbon dioxide; Co2+; L-Carnitine; crotonobetaine; Cu2+; L-cysteine; Cytidine; Clonazepam; 2-deoxyadenosine; Deoxycytidine; Gemcitabine; 2,2-Difluorodeoxyuridine; Deoxyguanosine; Diacetyl; Deoxyinosine; 2-deoxy-D-ribose; Deoxyuridine; Ethanol; formaldehyde; Fe2+; Fe3+; Ferrichrome; Folate; Formate; D-Fructose; L-Fucose 1-phosphate; D-Glucose 6-phosphate; D-Galactose; galactitol; D-Glucosamine; gamma-butyrobetaine; D-glucose; D-gluconate; L-glutamine; L-glutamate; Glycine; Glycyl-L-asparagine; Glycyl-L-aspartate; glycine betaine; Glycerol; Glycerol 3-phosphate; Gly-Cys; Glycyl-L-glutamine; Glycyl-L-glutamate; Glycylleucine; Glycyl-L-methionine; Glycylphenylalanine; Glycylproline; Glycyl-L-tyrosine; proton; Water; Hydrogen sulfide; Hg2+; L-histidine; L-isoleucine; Inosine; Isoniazid; potassium; D-lactate; L-lactate; Lactose; L-leucine; L-lysine; L-malate; Maltose; Maltohexaose; maltotriose; D-Mannose; D-Mannose 6-phosphate; methanol; D-Methionine; L-methionine; L-methionyl-L-alanine; L-methionine-R-sulfoxide; L-Methionine Sulfoxide; magnesium; Mn2+; D-Mannitol; Menaquinone 7; Menaquinone 8; Sodium; Nicotinate; Nicotinamide; Nitrosochloramphenicol; Ammonium; nickel; Nitrite; Nitrate; Nitrazepam, Benzalin, Neozepam; O2; Ornithine; Lead; Protoheme; hydrogenphosphate; Pimelate; (R)-Pantothenate; Diphosphate; L-proline; Putrescine; R406; R788 (Fostamatinib); D-ribose; Riboflavin; Salicin; D-glucitol; D-serine.
Boundary reactions, extracellular space, both ways: L-serine; Siroheme; sulfate; Spermidine; Succinate; Sucrose; Thiamin; Thymidine; trimethylamine; Trimethylamine N-oxide; Trehalose; uracil; Urea; Uridine; L-valine; Xanthine; Zinc.

Genes: UIQ_RS09525, UIQ_RS11275, UIQ_RS12200, UIQ_RS18000, UIQ_RS05430, UIQ_RS09430, UIQ_RS09315, UIQ_RS12310, UIQ_RS10200, UIQ_RS13610, UIQ_RS18005, UIQ_RS11270, UIQ_RS18025, UIQ_RS18020, UIQ_RS10835, UIQ_RS14605, UIQ_RS04820, UIQ_RS13605, UIQ_RS11610, UIQ_RS11735, UIQ_RS05390, UIQ_RS10205, UIQ_RS09220, UIQ_RS09560, UIQ_RS13590, UIQ_RS08920, UIQ_RS05570, UIQ_RS15280, UIQ_RS07870, UIQ_RS15405, UIQ_RS15440, UIQ_RS11955, UIQ_RS17995, UIQ_RS09650, UIQ_RS12620, UIQ_RS12175, UIQ_RS08560, UIQ_RS12400, UIQ_RS05730, UIQ_RS13585, UIQ_RS12190, UIQ_RS12170, UIQ_RS05820, UIQ_RS09450, UIQ_RS15385, UIQ_RS10100, UIQ_RS18555, UIQ_RS11555, UIQ_RS10740, UIQ_RS12035, UIQ_RS15395, UIQ_RS18070, UIQ_RS12085, UIQ_RS08915, UIQ_RS04815, UIQ_RS18040, UIQ_RS09465, UIQ_RS15355, UIQ_RS15400, UIQ_RS15370, UIQ_RS15350, UIQ_RS05815, UIQ_RS15430, UIQ_RS09375, UIQ_RS11950, UIQ_RS06185, UIQ_RS15415, UIQ_RS15380, UIQ_RS15360, UIQ_RS15345, UIQ_RS11730, UIQ_RS05785, UIQ_RS15325, UIQ_RS15275, UIQ_RS15445, UIQ_RS05740, UIQ_RS15390, UIQ_RS15420, UIQ_RS09335, UIQ_RS14725, UIQ_RS11890, UIQ_RS15320, UIQ_RS05790, UIQ_RS05610, UIQ_RS05615, UIQ_RS15425, UIQ_RS05465, UIQ_RS11675, UIQ_RS13580, UIQ_RS15365, UIQ_RS05780, UIQ_RS15410, UIQ_RS04825, UIQ_RS15435, UIQ_RS15375, UIQ_RS10105, UIQ_RS15305, UIQ_RS12025, UIQ_RS15315, UIQ_RS12455, UIQ_RS15310, UIQ_RS18100, UIQ_RS09460, UIQ_RS10755, UIQ_RS17990, UIQ_RS05805, UIQ_RS18095, UIQ_RS11605, UIQ_RS05800, UIQ_RS09425, UIQ_RS09615